Pathway: Metabolic pathways - Moritella sp. 36 (part 7 of 7)
KEGG pathway moq01100
Organism: Moritella sp. 36 (Prokaryotes > Bacteria > other Gammaproteobacteria > Moritella)
Projected from a reference pathway through KEGG orthologs, so not all of it need apply to this organism.
Only part of this genome's gene assignments is listed here.

## Further reactions
* Molybdoenzyme molybdenum cofactor <=> Guanylyl molybdenum cofactor. Molybdoenzyme molybdenum cofactor + GTP <=> Guanylyl molybdenum cofactor + Diphosphate (R11581, EC 2.7.7.77). Catalysed by molybdenum cofactor guanylyltransferase: mobA (HWV03_18515).
* Propanoate <=> Propanoyl-CoA. ATP + Propanoate + CoA <=> AMP + Diphosphate + Propanoyl-CoA (R00925, EC 6.2.1.1). Catalysed by acetyl-CoA synthetase: acs.
* Propanoate <=> Propanoyl phosphate. ATP + Propanoate <=> ADP + Propanoyl phosphate (R01353, EC 2.7.2.1). Catalysed by acetate kinase: HWV03_07220, HWV03_16000.
* D-Tagatose 6-phosphate <=> D-Tagatose 1,6-bisphosphate. D-Tagatose 6-phosphate + ATP <=> D-Tagatose 1,6-bisphosphate + ADP (R03236, EC 2.7.1.11). Catalysed by 6-phosphofructokinase 1: pfkA.
* D-Tagatose 6-phosphate <=> D-Tagatose 1,6-bisphosphate. CTP + D-Tagatose 6-phosphate <=> CDP + D-Tagatose 1,6-bisphosphate (R03237, EC 2.7.1.11). Catalysed by 6-phosphofructokinase 1: pfkA.
* D-Tagatose 6-phosphate <=> D-Tagatose 1,6-bisphosphate. UTP + D-Tagatose 6-phosphate <=> UDP + D-Tagatose 1,6-bisphosphate (R03238, EC 2.7.1.11). Catalysed by 6-phosphofructokinase 1: pfkA.
* D-Tagatose 6-phosphate <=> D-Tagatose 1,6-bisphosphate. ITP + D-Tagatose 6-phosphate <=> IDP + D-Tagatose 1,6-bisphosphate (R03239, EC 2.7.1.11). Catalysed by 6-phosphofructokinase 1: pfkA.
* myo-Inositol 4-phosphate <=> myo-Inositol. myo-Inositol 4-phosphate + H2O <=> myo-Inositol + Orthophosphate (R01186, EC 3.1.3.25). Catalysed by myo-inositol-1(or 4)-monophosphatase: suhB.
* Carboxyspermidine <=> Spermidine. Carboxyspermidine <=> Spermidine + CO2 (R09081, EC 4.1.1.96). Catalysed by carboxynorspermidine decarboxylase: nspC.
* 3,4-Dihydroxymandelaldehyde <=> 3,4-Dihydroxyphenylethyleneglycol. 3,4-Dihydroxyphenylethyleneglycol + NAD+ <=> 3,4-Dihydroxymandelaldehyde + NADH + H+ (R04880, EC 1.1.1.1). Catalysed by S-(hydroxymethyl)glutathione dehydrogenase / alcohol dehydrogenase: HWV03_21380, HWV03_21665; acetaldehyde dehydrogenase / alcohol dehydrogenase: adhE.
* L-Glutamate 5-semialdehyde <=> L-Glutamate. L-Glutamate 5-semialdehyde + NAD+ + H2O <=> L-Glutamate + NADH + H+ (R00245, EC 1.2.1.88). Catalysed by RHH-type transcriptional regulator, proline utilization regulon repressor / proline dehydrogenase / delta 1-pyrroline-5-carboxylate dehydrogenase: putA.
* Lactose <=> alpha-D-Glucose + D-Galactose. Lactose + H2O <=> alpha-D-Glucose + D-Galactose (R01678, EC 3.2.1.23). Catalysed by evolved beta-galactosidase subunit alpha: ebgA (HWV03_16915).
* sn-Glycerol 3-phosphate <=> Glycerone phosphate. sn-Glycerol 3-phosphate + NAD+ <=> Glycerone phosphate + NADH + H+ (R00842, EC 1.1.1.94). Catalysed by glycerol-3-phosphate dehydrogenase (NAD(P)+): gpsA (HWV03_00860).
* sn-Glycerol 3-phosphate <=> Glycerone phosphate. sn-Glycerol 3-phosphate + NADP+ <=> Glycerone phosphate + NADPH + H+ (R00844, EC 1.1.1.94). Catalysed by glycerol-3-phosphate dehydrogenase (NAD(P)+): gpsA.
* sn-Glycerol 3-phosphate <=> Glycerol. ATP + Glycerol <=> ADP + sn-Glycerol 3-phosphate (R00847, EC 2.7.1.30). Catalysed by glycerol kinase: glpK (HWV03_13700).
* sn-Glycerol 3-phosphate <=> Glycerone phosphate. sn-Glycerol 3-phosphate + FAD <=> Glycerone phosphate + FADH2 (R00848, EC 1.1.5.3). Catalysed by glycerol-3-phosphate dehydrogenase subunit B: glpB (HWV03_05520); glycerol-3-phosphate dehydrogenase subunit C: glpC (HWV03_05515).
* sn-Glycerol 3-phosphate <=> 1-Acyl-sn-glycerol 3-phosphate. Acyl phosphate + sn-Glycerol 3-phosphate <=> 1-Acyl-sn-glycerol 3-phosphate + Orthophosphate (R12241, EC 2.3.1.275). Catalysed by acyl phosphate:glycerol-3-phosphate acyltransferase: plsY (HWV03_19635).
* 1,2-Diacyl-sn-glycerol <=> Phosphatidate. ATP + 1,2-Diacyl-sn-glycerol <=> ADP + Phosphatidate (R02240, EC 2.7.1.107). Catalysed by diacylglycerol kinase (ATP): HWV03_02155.
* N-Acetyl-D-glucosamine 6-phosphate <=> D-Glucosamine 6-phosphate. N-Acetyl-D-glucosamine 6-phosphate + H2O <=> D-Glucosamine 6-phosphate + Acetate (R02059, EC 3.5.1.25). Catalysed by N-acetylglucosamine-6-phosphate deacetylase: nagA (HWV03_16740).
* N-Acetyl-D-glucosamine 6-phosphate <=> N-Acetylmuramic acid 6-phosphate. (R)-Lactate + N-Acetyl-D-glucosamine 6-phosphate <=> N-Acetylmuramic acid 6-phosphate + H2O (R08555, EC 4.2.1.126). Catalysed by N-acetylmuramic acid 6-phosphate etherase: murQ (HWV03_12885).
* CDP-diacylglycerol <=> Phosphatidylglycerophosphate. CDP-diacylglycerol + sn-Glycerol 3-phosphate <=> CMP + Phosphatidylglycerophosphate (R01801, EC 2.7.8.5). Catalysed by CDP-diacylglycerol---glycerol-3-phosphate 3-phosphatidyltransferase: pgsA (HWV03_05210).
* Cardiolipin <=> Phosphatidylglycerol. 2 Phosphatidylglycerol <=> Cardiolipin + Glycerol (R07390, EC 2.7.8.-). Catalysed by cardiolipin synthase A/B: cls (HWV03_04315).
* D-Glucose 6-phosphate <=> D-Fructose 6-phosphate (R00771, EC 5.3.1.9). Catalysed by glucose-6-phosphate isomerase: pgi.
* Glutathione <=> Cys-Gly. Glutathione + H2O <=> Cys-Gly + L-Glutamate (R00494, EC 3.4.19.13). Catalysed by gamma-glutamyltranspeptidase / glutathione hydrolase: ggt (HWV03_06245).
* Cys-Gly <=> Glycine + L-Cysteine. Cys-Gly + H2O <=> L-Cysteine + Glycine (R00899, EC 3.4.11.1, 3.4.11.2, 3.4.11.23, 3.4.13.-). Catalysed by leucyl aminopeptidase: pepA (HWV03_02015); aminopeptidase N: pepN (HWV03_11570); dipeptidase D: HWV03_19275; PepB aminopeptidase: pepB (HWV03_18660).
* Glutathione <=> (5-L-Glutamyl)-L-amino acid. Glutathione + L-Amino acid <=> Cys-Gly + (5-L-Glutamyl)-L-amino acid (R01262, EC 2.3.2.2). Catalysed by gamma-glutamyltranspeptidase / glutathione hydrolase: ggt.
* R-S-Glutathione <=> R-S-Cysteinylglycine. R-S-Glutathione + H2O <=> R-S-Cysteinylglycine + L-Glutamate (R03916, EC 2.3.2.2). Catalysed by gamma-glutamyltranspeptidase / glutathione hydrolase: ggt.
* R-S-Cysteinylglycine <=> S-Substituted L-cysteine. R-S-Cysteinylglycine + H2O <=> S-Substituted L-cysteine + Glycine (R04951, EC 3.4.11.1, 3.4.11.2, 3.4.11.23, 3.4.13.-). Catalysed by leucyl aminopeptidase: pepA; aminopeptidase N: pepN; dipeptidase D: HWV03_19275; PepB aminopeptidase: pepB.
* Glutathione disulfide <=> Glutathione. 2 Glutathione + NADP+ <=> Glutathione disulfide + NADPH + H+ (R00115, EC 1.8.1.7). Catalysed by glutathione reductase (NADPH): gorA (HWV03_20960).
* Glutathione disulfide <=> Glutathione. Hydrogen peroxide + 2 Glutathione <=> Glutathione disulfide + 2 H2O (R00274, EC 1.11.1.9). Catalysed by glutathione peroxidase: HWV03_14175.
* Peptide <=> L-Proline. Peptide + H2O <=> L-Proline + Peptide (R00135, EC 3.4.11.5). Catalysed by proline iminopeptidase: pip (HWV03_21710).
* L-Asparagine <=> L-Aspartate. L-Asparagine + H2O <=> L-Aspartate + Ammonia (R00485, EC 3.5.1.1). Catalysed by L-asparaginase: ansA (HWV03_12780).
* L-Asparagine <=> L-Aspartate. ATP + L-Aspartate + L-Glutamine + H2O <=> AMP + Diphosphate + L-Asparagine + L-Glutamate (R00578, EC 6.3.5.4). Catalysed by asparagine synthase (glutamine-hydrolysing): asnB (HWV03_12050).
* ITP <=> IDP. ITP + H2O <=> IDP + Orthophosphate (R00719, EC 3.6.1.73). Catalysed by inosine/xanthosine triphosphatase: yjjX (HWV03_09750).
* ITP <=> IMP. ITP + H2O <=> IMP + Diphosphate (R00720, EC 3.6.1.66, 3.6.1.8). Catalysed by nucleoside triphosphate diphosphatase: mazG.
* ITP <=> IDP. ATP + IDP <=> ADP + ITP (R00722, EC 2.7.4.6). Catalysed by nucleoside-diphosphate kinase: ndk.
* Ethanol <=> Acetaldehyde. Ethanol + NAD+ <=> Acetaldehyde + NADH + H+ (R00754, EC 1.1.1.1). Catalysed by S-(hydroxymethyl)glutathione dehydrogenase / alcohol dehydrogenase: HWV03_21380, HWV03_21665; acetaldehyde dehydrogenase / alcohol dehydrogenase: adhE.
* D-Ribose <=> D-Ribose 5-phosphate. ATP + D-Ribose <=> ADP + D-Ribose 5-phosphate (R01051, EC 2.7.1.15). Catalysed by ribokinase: rbsK (HWV03_03525).
* ADP-ribose <=> D-Ribose 5-phosphate. ADP-ribose + H2O <=> AMP + D-Ribose 5-phosphate (R01054, EC 3.6.1.13, 3.6.1.-). Catalysed by ADP-ribose diphosphatase: nudF (HWV03_01785); ADP compounds hydrolase: nudE (HWV03_20735).
* Butanal <=> Butanoyl-CoA. Butanal + CoA + NAD+ <=> Butanoyl-CoA + NADH + H+ (R01172, EC 1.2.1.10). Catalysed by acetaldehyde dehydrogenase / alcohol dehydrogenase: adhE.
* Cob(I)alamin <=> Cobamide coenzyme. ATP + Cob(I)alamin <=> Triphosphate + Cobamide coenzyme (R01492, EC 2.5.1.17). Catalysed by cob(I)alamin adenosyltransferase: cobO.
* Deoxycytidine <=> dCMP. dCMP + H2O <=> Deoxycytidine + Orthophosphate (R01664, EC 3.1.3.5, 3.1.3.89, 3.1.3.-). Catalysed by 5'-nucleotidase: HWV03_20330; 5'-deoxynucleotidase: yfbR; pyrimidine 5'-nucleotidase: yjjG; 5'-nucleotidase / UDP-sugar diphosphatase: HWV03_03490.
* Pyridoxal <=> Pyridoxamine. Pyridoxamine + H2O + Oxygen <=> Pyridoxal + Ammonia + Hydrogen peroxide (R01710, EC 1.4.3.5). Catalysed by pyridoxamine 5'-phosphate oxidase: pdxH.
* Pyridoxal <=> Pyridoxine. Pyridoxine + Oxygen <=> Pyridoxal + Hydrogen peroxide (R01711, EC 1.4.3.5). Catalysed by pyridoxamine 5'-phosphate oxidase: pdxH.
* (R)-S-Lactoylglutathione <=> (R)-Lactate. (R)-S-Lactoylglutathione + H2O <=> Glutathione + (R)-Lactate (R01736, EC 3.1.2.6). Catalysed by hydroxyacylglutathione hydrolase: HWV03_02460, gloB (HWV03_18840).
* O-Acetyl-L-homoserine <=> L-Homoserine. Acetyl-CoA + L-Homoserine <=> CoA + O-Acetyl-L-homoserine (R01776, EC 2.3.1.31). Catalysed by homoserine O-succinyltransferase/O-acetyltransferase: metA.
* O-Acetyl-L-homoserine <=> L-Homocysteine. O-Acetyl-L-homoserine + Thiosulfate + Thioredoxin + H+ <=> L-Homocysteine + Sulfite + Thioredoxin disulfide + Acetate (R02026). Catalysed by cystathionine gamma-synthase: metB.
* Nicotinamide-beta-riboside <=> Nicotinamide. Nicotinamide-beta-riboside + Orthophosphate <=> Nicotinamide + alpha-D-Ribose 1-phosphate (R02294, EC 2.4.2.1). Catalysed by purine-nucleoside phosphorylase: deoD.
* Nicotinamide-beta-riboside <=> Nicotinamide D-ribonucleotide. Nicotinamide D-ribonucleotide + H2O <=> Nicotinamide-beta-riboside + Orthophosphate (R02323, EC 3.1.3.5). Catalysed by 5'-nucleotidase: HWV03_20330; 5'-nucleotidase / UDP-sugar diphosphatase: HWV03_03490.
* Nicotinamide D-ribonucleotide <=> NAD+. NAD+ + H2O <=> AMP + Nicotinamide D-ribonucleotide (R00103, EC 3.6.1.22, 3.6.1.9). Catalysed by NAD+ diphosphatase: nudC; nucleoside triphosphate diphosphatase: mazG.
* Nicotinamide D-ribonucleotide <=> NAD+. ATP + Nicotinamide D-ribonucleotide <=> Diphosphate + NAD+ (R00137, EC 2.7.7.18). Catalysed by nicotinate-nucleotide adenylyltransferase: nadD.
* Deoxycytidine <=> Deoxyuridine. Deoxycytidine + H2O <=> Deoxyuridine + Ammonia (R02485, EC 3.5.4.5). Catalysed by cytidine deaminase: cdd.
* Deoxyuridine <=> dUMP. dUMP + H2O <=> Deoxyuridine + Orthophosphate (R02102, EC 3.1.3.5, 3.1.3.89, 3.1.3.-). Catalysed by 5'-nucleotidase: HWV03_20330; 5'-deoxynucleotidase: yfbR; pyrimidine 5'-nucleotidase: yjjG; 5'-nucleotidase / UDP-sugar diphosphatase: HWV03_03490.
* Deoxyuridine <=> Uracil. Deoxyuridine + Orthophosphate <=> Uracil + 2-Deoxy-D-ribose 1-phosphate (R02484, EC 2.4.2.3, 2.4.2.4, 2.4.2.1). Catalysed by uridine phosphorylase: udp; thymidine phosphorylase: deoA; purine-nucleoside phosphorylase: deoD.
* (R)-S-Lactoylglutathione <=> Methylglyoxal. (R)-S-Lactoylglutathione <=> Glutathione + Methylglyoxal (R02530, EC 4.4.1.5). Catalysed by lactoylglutathione lyase: HWV03_07630.
* beta-D-Fructose 6-phosphate <=> alpha-D-Glucose 6-phosphate. alpha-D-Glucose 6-phosphate <=> beta-D-Fructose 6-phosphate (R02740, EC 5.3.1.9). Catalysed by glucose-6-phosphate isomerase: pgi.
* 2-Deoxy-D-ribose 5-phosphate <=> D-Glyceraldehyde 3-phosphate. 2-Deoxy-D-ribose 5-phosphate <=> D-Glyceraldehyde 3-phosphate + Acetaldehyde (R01066, EC 4.1.2.4). Catalysed by deoxyribose-phosphate aldolase: deoC (HWV03_02970).
* 2-Deoxy-D-ribose 5-phosphate <=> Deoxyribose. 2-Deoxy-D-ribose 5-phosphate + ADP <=> Deoxyribose + ATP (R02750, EC 2.7.1.15). Catalysed by ribokinase: rbsK.
* 3-Oxoacyl-[acyl-carrier protein] <=> (3R)-3-Hydroxyacyl-[acyl-carrier protein]. (3R)-3-Hydroxyacyl-[acyl-carrier protein] + NADP+ <=> 3-Oxoacyl-[acyl-carrier protein] + NADPH + H+ (R02767, EC 1.1.1.100). Catalysed by 3-oxoacyl-[acyl-carrier protein] reductase: fabG, HWV03_12095.
* (3R)-3-Hydroxyacyl-[acyl-carrier protein] <=> trans-2,3-Dehydroacyl-[acyl-carrier protein]. (3R)-3-Hydroxyacyl-[acyl-carrier protein] <=> trans-2,3-Dehydroacyl-[acyl-carrier protein] + H2O (R10208, EC 4.2.1.59). Catalysed by 3-hydroxyacyl-[acyl-carrier protein] dehydratase / trans-2-decenoyl-[acyl-carrier protein] isomerase: fabA; 3-hydroxyacyl-[acyl-carrier-protein] dehydratase: fabZ.
* UDP-N-acetylmuramoyl-L-alanine <=> UDP-N-acetylmuramoyl-L-alanyl-D-glutamate. ATP + UDP-N-acetylmuramoyl-L-alanine + D-Glutamate <=> ADP + Orthophosphate + UDP-N-acetylmuramoyl-L-alanyl-D-glutamate (R02783, EC 6.3.2.9). Catalysed by UDP-N-acetylmuramoylalanine--D-glutamate ligase: HWV03_01255.
* UDP-N-acetylmuramoyl-L-alanyl-gamma-D-glutamyl-L-lysine <=> UDPMurNAc(oyl-L-Ala-D-gamma-Glu-L-Lys-D-Ala-D-Ala). ATP + UDP-N-acetylmuramoyl-L-alanyl-gamma-D-glutamyl-L-lysine + D-Alanyl-D-alanine <=> ADP + Orthophosphate + UDPMurNAc(oyl-L-Ala-D-gamma-Glu-L-Lys-D-Ala-D-Ala) (R04573, EC 6.3.2.10). Catalysed by UDP-N-acetylmuramoyl-tripeptide--D-alanyl-D-alanine ligase: murF.
* UDPMurNAc(oyl-L-Ala-D-gamma-Glu-L-Lys-D-Ala-D-Ala) <=> MurAc(oyl-L-Ala-D-gamma-Glu-L-Lys-D-Ala-D-Ala)-diphospho-undecaprenol. UDPMurNAc(oyl-L-Ala-D-gamma-Glu-L-Lys-D-Ala-D-Ala) + di-trans,poly-cis-Undecaprenyl phosphate <=> UMP + MurAc(oyl-L-Ala-D-gamma-Glu-L-Lys-D-Ala-D-Ala)-diphospho-undecaprenol (R05629, EC 2.7.8.13). Catalysed by phospho-N-acetylmuramoyl-pentapeptide-transferase: mraY.
* MurAc(oyl-L-Ala-D-gamma-Glu-L-Lys-D-Ala-D-Ala)-diphospho-undecaprenol <=> Undecaprenyl-diphospho-N-acetylmuramoyl-(N-acetylglucosamine)-L-alanyl-gamma-D-glutamyl-L-lysyl-D-alanyl-D-alanine. MurAc(oyl-L-Ala-D-gamma-Glu-L-Lys-D-Ala-D-Ala)-diphospho-undecaprenol + UDP-N-acetyl-alpha-D-glucosamine <=> Undecaprenyl-diphospho-N-acetylmuramoyl-(N-acetylglucosamine)-L-alanyl-gamma-D-glutamyl-L-lysyl-D-alanyl-D-alanine + UDP (R05662, EC 2.4.1.227). Catalysed by UDP-N-acetylglucosamine--N-acetylmuramyl-(pentapeptide) pyrophosphoryl-undecaprenol N-acetylglucosamine transferase: murG.
* UDP-N-acetylmuramoyl-L-alanine <=> UDP-N-acetylmuramate. ATP + UDP-N-acetylmuramate + L-Alanine <=> ADP + Orthophosphate + UDP-N-acetylmuramoyl-L-alanine (R03193, EC 6.3.2.8). Catalysed by UDP-N-acetylmuramate--alanine ligase: murC (HWV03_01270).
* O-Acetyl-L-homoserine <=> L-Cystathionine. O-Acetyl-L-homoserine + L-Cysteine <=> L-Cystathionine + Acetate (R03217, EC 2.5.1.48). Catalysed by cystathionine gamma-synthase: metB.
* 2-Carboxy-2,5-dihydro-5-oxofuran-2-acetate <=> 2-Oxo-2,3-dihydrofuran-5-acetate. 2-Carboxy-2,5-dihydro-5-oxofuran-2-acetate <=> 2-Oxo-2,3-dihydrofuran-5-acetate + CO2 (R03470, EC 4.1.1.44). Catalysed by 4-carboxymuconolactone decarboxylase: HWV03_10520, HWV03_20110.
* 2',3'-Cyclic AMP <=> 3'-AMP. 2',3'-Cyclic AMP + H2O <=> 3'-AMP (R03537, EC 3.1.4.16). Catalysed by 2',3'-cyclic-nucleotide 2'-phosphodiesterase / 3'-nucleotidase: HWV03_13270.
* 3'-AMP <=> Adenosine. 3'-AMP + H2O <=> Adenosine + Orthophosphate (R01562, EC 3.1.3.6). Catalysed by 2',3'-cyclic-nucleotide 2'-phosphodiesterase / 3'-nucleotidase: HWV03_13270.
* 2',3'-Cyclic UMP <=> 3'-UMP. 2',3'-Cyclic UMP + H2O <=> 3'-UMP (R03538, EC 3.1.4.16). Catalysed by 2',3'-cyclic-nucleotide 2'-phosphodiesterase / 3'-nucleotidase: HWV03_13270.
* 3'-UMP <=> Uridine. 3'-UMP + H2O <=> Uridine + Orthophosphate (R01877, EC 3.1.3.6). Catalysed by 2',3'-cyclic-nucleotide 2'-phosphodiesterase / 3'-nucleotidase: HWV03_13270.
* Carbamate <=> Carbamoyl phosphate. ATP + Carbamate <=> ADP + Carbamoyl phosphate (R01395, EC 6.3.5.5). Catalysed by carbamoyl-phosphate synthase large subunit: carB; carbamoyl-phosphate synthase small subunit: carA.
* L-Selenocysteine <=> L-Alanine + Hydrogen selenide. L-Selenocysteine + Reduced acceptor <=> Hydrogen selenide + L-Alanine + Acceptor (R03599, EC 4.4.1.16). Catalysed by cysteine desulfurase / selenocysteine lyase: HWV03_00305.
* Glutaminyl-tRNA <=> L-Glutamine. ATP + L-Glutamine + tRNA(Gln) <=> AMP + Diphosphate + Glutaminyl-tRNA (R03652, EC 6.1.1.18). Catalysed by glutaminyl-tRNA synthetase: glnS (HWV03_06715).
* 2',3'-Cyclic CMP <=> 3'-CMP. 2',3'-Cyclic CMP + H2O <=> 3'-CMP (R03929, EC 3.1.4.16). Catalysed by 2',3'-cyclic-nucleotide 2'-phosphodiesterase / 3'-nucleotidase: HWV03_13270.
* 3'-CMP <=> Cytidine. 3'-CMP + H2O <=> Cytidine + Orthophosphate (R02370, EC 3.1.3.6). Catalysed by 2',3'-cyclic-nucleotide 2'-phosphodiesterase / 3'-nucleotidase: HWV03_13270.
* 3-Hydroxyisovaleryl-CoA <=> 3-Methylcrotonyl-CoA. 3-Hydroxyisovaleryl-CoA <=> 3-Methylcrotonyl-CoA + H2O (R04137, EC 4.2.1.17). Catalysed by 3-hydroxyacyl-CoA dehydrogenase / enoyl-CoA hydratase / 3-hydroxybutyryl-CoA epimerase / enoyl-CoA isomerase: fadB.
* 2-Aminoethylphosphonate <=> Phosphonoacetaldehyde. 2-Aminoethylphosphonate + Pyruvate <=> Phosphonoacetaldehyde + L-Alanine (R04152, EC 2.6.1.37). Catalysed by 2-aminoethylphosphonate-pyruvate transaminase: phnW (HWV03_20455).
* (2S,3S)-3-Hydroxy-2-methylbutanoyl-CoA <=> 2-Methylacetoacetyl-CoA. (2S,3S)-3-Hydroxy-2-methylbutanoyl-CoA + NAD+ <=> 2-Methylacetoacetyl-CoA + NADH + H+ (R04203, EC 1.1.1.35). Catalysed by 3-hydroxyacyl-CoA dehydrogenase / enoyl-CoA hydratase / 3-hydroxybutyryl-CoA epimerase / enoyl-CoA isomerase: fadB.
* (2S,3S)-3-Hydroxy-2-methylbutanoyl-CoA <=> 2-Methylbut-2-enoyl-CoA. (2S,3S)-3-Hydroxy-2-methylbutanoyl-CoA <=> 2-Methylbut-2-enoyl-CoA + H2O (R04204, EC 4.2.1.17). Catalysed by 3-hydroxyacyl-CoA dehydrogenase / enoyl-CoA hydratase / 3-hydroxybutyryl-CoA epimerase / enoyl-CoA isomerase: fadB.
* L-Selenocysteine <=> L-Selenocystathionine. O-Phosphorylhomoserine + L-Selenocysteine <=> L-Selenocystathionine + Orthophosphate (R04944, EC 2.5.1.48). Catalysed by cystathionine gamma-synthase: metB.
* L-Selenocystathionine <=> Selenohomocysteine. L-Selenocystathionine + H2O <=> Selenohomocysteine + Ammonia + Pyruvate (R04941, EC 4.4.1.13). Catalysed by cysteine-S-conjugate beta-lyase: metC.
* Selenohomocysteine <=> L-Selenomethionine. Selenohomocysteine + 5-Methyltetrahydropteroyltri-L-glutamate <=> L-Selenomethionine + Tetrahydropteroyltri-L-glutamate (R09365, EC 2.1.1.13, 2.1.1.14). Catalysed by 5-methyltetrahydrofolate--homocysteine methyltransferase: metH; 5-methyltetrahydropteroyltriglutamate--homocysteine methyltransferase: metE.
* L-Selenomethionine <=> Selenomethionyl-tRNA(Met). ATP + L-Selenomethionine + tRNA(Met) <=> AMP + Diphosphate + Selenomethionyl-tRNA(Met) (R04773, EC 6.1.1.10). Catalysed by methionyl-tRNA synthetase: metG (HWV03_09970).
* L-Selenocysteine <=> L-Selenocystathionine. O-Succinyl-L-homoserine + L-Selenocysteine <=> L-Selenocystathionine + Succinate (R04946, EC 2.5.1.48). Catalysed by cystathionine gamma-synthase: metB.
* 2',3'-Cyclic GMP <=> Guanosine 3'-phosphate. 2',3'-Cyclic GMP + H2O <=> Guanosine 3'-phosphate (R05135, EC 3.1.4.16). Catalysed by 2',3'-cyclic-nucleotide 2'-phosphodiesterase / 3'-nucleotidase: HWV03_13270.
* Guanosine 3'-phosphate <=> Guanosine. Guanosine 3'-phosphate + H2O <=> Guanosine + Orthophosphate (R02148, EC 3.1.3.6). Catalysed by 2',3'-cyclic-nucleotide 2'-phosphodiesterase / 3'-nucleotidase: HWV03_13270.
* trans-3-Chloroallyl aldehyde <=> trans-3-Chloro-2-propene-1-ol. trans-3-Chloro-2-propene-1-ol + NAD+ <=> trans-3-Chloroallyl aldehyde + NADH + H+ (R05233, EC 1.1.1.1). Catalysed by S-(hydroxymethyl)glutathione dehydrogenase / alcohol dehydrogenase: HWV03_21380, HWV03_21665; acetaldehyde dehydrogenase / alcohol dehydrogenase: adhE.
* cis-3-Chloroallyl aldehyde <=> cis-3-Chloro-2-propene-1-ol. cis-3-Chloro-2-propene-1-ol + NAD+ <=> cis-3-Chloroallyl aldehyde + NADH + H+ (R05234, EC 1.1.1.1). Catalysed by S-(hydroxymethyl)glutathione dehydrogenase / alcohol dehydrogenase: HWV03_21380, HWV03_21665; acetaldehyde dehydrogenase / alcohol dehydrogenase: adhE.
* Reduced riboflavin <=> Riboflavin. Reduced riboflavin + NADP+ <=> Riboflavin + NADPH + H+ (R05707, EC 1.5.1.41). Catalysed by NAD(P)H-flavin reductase: fre.
* L-Allothreonine <=> Glycine. L-Allothreonine <=> Glycine + Acetaldehyde (R06171, EC 4.1.2.48). Catalysed by threonine aldolase: ltaE.
* Reduced riboflavin <=> Riboflavin. Reduced riboflavin + NAD+ <=> Riboflavin + NADH + H+ (R09750, EC 1.5.1.41). Catalysed by NAD(P)H-flavin reductase: fre.
* (S)-2-Aminobutanoate <=> 2-Oxobutanoate. (S)-2-Aminobutanoate + 2-Oxoglutarate <=> 2-Oxobutanoate + L-Glutamate (R10991, EC 2.6.1.42). Catalysed by branched-chain amino acid aminotransferase: HWV03_00220.
* (S)-2-Aminobutanoate <=> gamma-L-Glutamyl-L-2-aminobutyrate. ATP + L-Glutamate + (S)-2-Aminobutanoate <=> ADP + Orthophosphate + gamma-L-Glutamyl-L-2-aminobutyrate (R10993, EC 6.3.2.2). Catalysed by glutamate---cysteine ligase: HWV03_19680.
* gamma-L-Glutamyl-L-2-aminobutyrate <=> Ophthalmate. ATP + gamma-L-Glutamyl-L-2-aminobutyrate + Glycine <=> ADP + Orthophosphate + Ophthalmate (R10994, EC 6.3.2.3). Catalysed by glutathione synthase: gshB.
* H. pylori KDO2-lipid IVA <=> Stearoyl-KDO2-lipid IVA. Octadecanoyl-[acyl-carrier protein] + H. pylori KDO2-lipid IVA <=> Stearoyl-KDO2-lipid IVA + Acyl-carrier protein (R12193, EC 2.3.1.-). Catalysed by Kdo2-lipid IVA lauroyltransferase/acyltransferase: lpxL.
* Acyl-[acyl-carrier protein] <=> Acyl phosphate. Acyl-[acyl-carrier protein] + Orthophosphate <=> Acyl phosphate + Acyl-carrier protein (R12240, EC 2.3.1.274). Catalysed by phosphate acyltransferase: plsX (HWV03_11670).
* Acyl-[acyl-carrier protein] + Malonyl-[acyl-carrier protein] <=> 3-Oxoacyl-[acyl-carrier protein] + CO2 + Acyl-carrier protein (R02768, EC 2.3.1.179, 2.3.1.41). Catalysed by 3-oxoacyl-[acyl-carrier-protein] synthase I: fabB, HWV03_14820; 3-oxoacyl-[acyl-carrier-protein] synthase II: fabF, HWV03_14805.

## Other genes on the map
* ccoN (HWV03_11030): cytochrome c oxidase cbb3-type subunit I [K00404; EC 7.1.1.9]
* ccoO (HWV03_11025): cytochrome c oxidase cbb3-type subunit II [K00405]
* ccoP (HWV03_11015): cytochrome c oxidase cbb3-type subunit III [K00406]
* petA (HWV03_01170): ubiquinol-cytochrome c reductase iron-sulfur subunit [K00411; EC 7.1.1.8]
* cydX (HWV03_10720): cytochrome bd-I ubiquinol oxidase subunit X [K00424; EC 7.1.1.7]
* cydX (HWV03_13520): cytochrome bd-I ubiquinol oxidase subunit X [K00424; EC 7.1.1.7]
* HWV03_14115: fatty acid desaturase [K00507; EC 1.14.19.1]
* HWV03_02080: plasma-membrane proton-efflux P-type ATPase [K01535; EC 7.1.2.1]
* atpB (HWV03_22405): F-type H+-transporting ATPase subunit a [K02108]
* atpF (HWV03_22395): F-type H+-transporting ATPase subunit b [K02109]
* atpE (HWV03_22400): F-type H+-transporting ATPase subunit c [K02110]
* atpA (HWV03_22385): F-type H+/Na+-transporting ATPase subunit alpha [K02111; EC 7.1.2.2, 7.2.2.1]
* atpD (HWV03_22375): F-type H+/Na+-transporting ATPase subunit beta [K02112; EC 7.1.2.2, 7.2.2.1]
* atpH (HWV03_22390): F-type H+-transporting ATPase subunit delta [K02113]
* atpC (HWV03_22370): F-type H+-transporting ATPase subunit epsilon [K02114]
* atpG (HWV03_22380): F-type H+-transporting ATPase subunit gamma [K02115]
* HWV03_04840: cytochrome c oxidase assembly protein [K02258]
* torC (HWV03_21175): trimethylamine-N-oxide reductase (cytochrome c), cytochrome c-type subunit TorC [K03532]
* torD (HWV03_03350): TorA specific chaperone [K03533]
* mrcB (HWV03_04080): penicillin-binding protein 1B [K05365; EC 2.4.99.28, 3.4.16.4]
* mrcB (HWV03_13950): penicillin-binding protein 1B [K05365; EC 2.4.99.28, 3.4.16.4]
* HWV03_01485: PBP1A family penicillin-binding protein [K05366; EC 2.4.99.28, 3.4.16.4]
* mrdA (HWV03_01985): penicillin-binding protein 2 [K05515; EC 3.4.16.4]
* mrdA (HWV03_19210): penicillin-binding protein 2 [K05515; EC 3.4.16.4]
* dacB (HWV03_14100): serine-type D-Ala-D-Ala carboxypeptidase/endopeptidase (penicillin-binding protein 4) [K07259; EC 3.4.16.4, 3.4.21.-]
* HWV03_02215: acyl-CoA desaturase [K22769; EC 1.14.19.-]
* HWV03_02210: stearoyl-CoA 9-desaturase NADPH oxidoreductase [K22770]

## Modules complete in this genome
* Valine/isoleucine biosynthesis, pyruvate => valine / 2-oxobutanoate => isoleucine (M00019)
* Serine biosynthesis, glycerate-3P => serine (M00020)
* Cysteine biosynthesis, serine => cysteine (M00021)
* Shikimate pathway, phosphoenolpyruvate + erythrose-4P => chorismate (M00022)
* Tryptophan biosynthesis, chorismate => tryptophan (M00023)
* Phenylalanine biosynthesis, chorismate => phenylpyruvate => phenylalanine (M00024)
* Tyrosine biosynthesis, chorismate => HPP => tyrosine (M00025)
* Riboflavin biosynthesis, plants and bacteria, GTP => riboflavin/FMN/FAD (M00125)
* Fumarate reductase, prokaryotes (M00150)
* Histidine biosynthesis, PRPP => histidine (M00026)
* Ornithine biosynthesis, glutamate => ornithine (M00028)
* Thiamine biosynthesis, prokaryotes, AIR (+ DXP/tyrosine) => TMP/TPP (M00127)
* Adenine ribonucleotide biosynthesis, IMP => ADP,ATP (M00049)
* Pyrimidine ribonucleotide biosynthesis, UMP => UDP/UTP,CDP/CTP (M00052)
* Cytochrome c oxidase, cbb3-type (M00156)
* Deoxyribonucleotide biosynthesis, ADP/GDP/CDP/UDP => dATP/dGTP/dCTP/dUTP (M00053)
* Leucine degradation, leucine => acetoacetate + acetyl-CoA (M00036)
* beta-Oxidation, acyl-CoA synthesis (M00086)
* CMP-KDO biosynthesis, ribulose-5P => CMP-KDO (M00063)
* Histidine degradation, histidine => N-formiminoglutamate => glutamate (M00045)
* Succinate dehydrogenase, prokaryotes (M00149)
* Citrate cycle, first carbon oxidation, oxaloacetate => 2-oxoglutarate (M00010)
* Citrate cycle, second carbon oxidation, 2-oxoglutarate => oxaloacetate (M00011)
* Glyoxylate cycle (M00012)
* Glycolysis, core module involving three-carbon compounds (M00002)
* Gluconeogenesis, oxaloacetate => fructose-6P (M00003)
* NAD biosynthesis, aspartate => quinolinate => NAD (M00115)
* Ubiquinone biosynthesis, prokaryotes, chorismate (+ polyprenyl-PP) => ubiquinol (M00117)
* Glutathione biosynthesis, glutamate => glutathione (M00118)
* Pantothenate biosynthesis, valine/L-aspartate => pantothenate (M00119)
* Pentose phosphate pathway, non-oxidative phase, fructose-6P => ribose-5P (M00007)
* Proline biosynthesis, glutamate => proline (M00015)
* Lysine biosynthesis, succinyl-DAP pathway, aspartate => lysine (M00016)
* Methionine biosynthesis, aspartate => homoserine => methionine (M00017)
* Threonine biosynthesis, aspartate => homoserine => threonine (M00018)
* Coenzyme A biosynthesis, pantothenate => CoA (M00120)
* Heme biosynthesis, plants and bacteria, glutamate => heme (M00121)
* Biotin biosynthesis, pimeloyl-ACP/CoA => biotin (M00123)
* Pyridoxal phosphate biosynthesis, erythrose-4P => pyridoxal-P (M00124)
* Assimilatory sulfate reduction, sulfate => H2S (M00176)
* Isoleucine biosynthesis, pyruvate => 2-oxobutanoate (M00535)
* Cytochrome bc1 complex respiratory unit (M00151)
* Betaine biosynthesis, choline => betaine (M00555)
* Glycine cleavage system (M00621)
* Galactose degradation, Leloir pathway, galactose => alpha-D-glucose-1P (M00632)
* UDP-Gal biosynthesis, Gal => UDP-Gal (M00554)
* Dissimilatory nitrate reduction, nitrate => ammonia (M00530)
* Isoleucine biosynthesis, threonine => 2-oxobutanoate => isoleucine (M00570)
* F-type ATPase, prokaryotes and chloroplasts (M00157)
* Phosphate acetyltransferase-acetate kinase pathway, acetyl-CoA => acetate (M00579)
* Leucine biosynthesis, 2-oxoisovalerate => 2-oxoisocaproate (M00432)
* Fatty acid biosynthesis, initiation (M00082)
* Fatty acid biosynthesis, elongation (M00083)
* CAM (Crassulacean acid metabolism), dark (M00168)
* Pyruvate oxidation, pyruvate => acetyl-CoA (M00307)
* beta-Oxidation (M00087)
* Phosphatidylethanolamine (PE) biosynthesis, PA => PS => PE (M00093)
* Arginine biosynthesis, ornithine => arginine (M00844)
* Siroheme biosynthesis, glutamyl-tRNA => siroheme (M00846)
* Glycogen degradation, glycogen => glucose-6P (M00855)
* dTDP-L-Rha biosynthesis, Glc-1P => dTDP-L-Rha (M00793)
* Glycogen biosynthesis, glucose-1P => glycogen/starch (M00854)
* Lipoic acid biosynthesis, plants and bacteria, octanoyl-ACP => dihydrolipoyl-E2/H (M00881)
* Pyrimidine deoxyribonucleotide biosynthesis, UDP => dTTP (M00938)
* Proline degradation, proline => glutamate (M00970)
* Guanine ribonucleotide degradation, GMP => Urate (M00959)
* UDP-GlcNAc biosynthesis, prokaryotes, Fru-6P => UDP-GlcNAc (M00909)
* Adenine ribonucleotide degradation, AMP => Urate (M00958)
* Thiamine salvage pathway, HMP/HET => TMP (M00899)
* UDP-MurNAc biosynthesis, Fru-6P => UDP-MurNAc (M00995)
* UDP-GlcA/GalA biosynthesis, UDP-Glc => UDP-GlcA => UDP-GalA (M00999)
* UDP-QuiNAc biosynthesis, UDP-GlcNAc => UDP-QuiNAc (M01009)
* UDP-ManNAcA biosynthesis, UDP-GlcNAc => UDP-ManNAcA (M01014)
* Methylcitrate cycle (M00982)

## Related pathways
* Glycolysis / Gluconeogenesis; Citrate cycle (TCA cycle); Pentose phosphate pathway; Pentose and glucuronate interconversions; Fructose and mannose metabolism; Galactose metabolism; Ascorbate and aldarate metabolism; Fatty acid biosynthesis; Fatty acid degradation; Ubiquinone and other terpenoid-quinone biosynthesis; Oxidative phosphorylation; Arginine biosynthesis; Purine metabolism; Pyrimidine metabolism; Alanine, aspartate and glutamate metabolism; Glycine, serine and threonine metabolism; Monobactam biosynthesis; Cysteine and methionine metabolism; Valine, leucine and isoleucine degradation; Valine, leucine and isoleucine biosynthesis; Lysine biosynthesis; Lysine degradation; Arginine and proline metabolism; Carbapenem biosynthesis; Histidine metabolism; Tyrosine metabolism; Phenylalanine metabolism; Benzoate degradation; Tryptophan metabolism; Phenylalanine, tyrosine and tryptophan biosynthesis; Novobiocin biosynthesis; beta-Alanine metabolism; Taurine and hypotaurine metabolism; Phosphonate and phosphinate metabolism; Selenocompound metabolism; Cyanoamino acid metabolism; D-Amino acid metabolism; Glutathione metabolism; Starch and sucrose metabolism; Other glycan degradation; Amino sugar and nucleotide sugar metabolism; Streptomycin biosynthesis; Polyketide sugar unit biosynthesis; Acarbose and validamycin biosynthesis; Lipopolysaccharide biosynthesis; O-Antigen nucleotide sugar biosynthesis; Exopolysaccharide biosynthesis; Peptidoglycan biosynthesis; Teichoic acid biosynthesis; Glycerolipid metabolism; Inositol phosphate metabolism; Glycerophospholipid metabolism; Ether lipid metabolism; alpha-Linolenic acid metabolism; Sphingolipid metabolism; Pyruvate metabolism; Chloroalkane and chloroalkene degradation; Naphthalene degradation; Aminobenzoate degradation; Glyoxylate and dicarboxylate metabolism; Nitrotoluene degradation; Propanoate metabolism; Styrene degradation; Butanoate metabolism; C5-Branched dibasic acid metabolism; One carbon pool by folate; Methane metabolism; Carbon fixation by Calvin cycle; Other carbon fixation pathways; Thiamine metabolism; Riboflavin metabolism; Vitamin B6 metabolism; Nicotinate and nicotinamide metabolism; Pantothenate and CoA biosynthesis; Biotin metabolism; Lipoic acid metabolism; Folate biosynthesis; Porphyrin metabolism; Terpenoid backbone biosynthesis; Limonene degradation; Pinene, camphor and geraniol degradation; Nitrogen metabolism; Sulfur metabolism; Caprolactam degradation; Biosynthesis of various antibiotics; Biosynthesis of various plant secondary metabolites; Biosynthesis of unsaturated fatty acids
